Pentose and glucuronate interconversions - Riemerella anatipestifer CH3
KEGG pathway rat00040
Organism: Riemerella anatipestifer CH3 (Prokaryotes > Bacteria > Bacteroidota > Riemerella)
Genes are placed on KEGG's reference pathway by orthology. The organism may not use every step.
Class: Metabolism > Carbohydrate metabolism

## Reactions
  UDP-glucose <=> UDP-glucuronate. UDP-glucose + H2O + 2 NAD+ <=> UDP-glucuronate + 2 NADH + 2 H+ (R00286, EC 1.1.1.22). Catalysed by UDPglucose 6-dehydrogenase: M949_0828.
  D-Ribulose 5-phosphate <=> D-Xylulose 5-phosphate (R01529, EC 5.1.3.1). Catalysed by ribulose-phosphate 3-epimerase: M949_1685.
